SRR9205642.asm1 (Gibbons-Lab/2021_microbiome_course_data): Purine and Pyrimidine Biosynthesis
Organism: an organism or community that the file does not name
28 reactions and 32 genes.
The model file names no subsystems; reactions are grouped by the subsystem or pathway that their identifiers have in BiGG, VMH, KEGG or MetaCyc, so a group may be only a fragment of its pathway.

reaction | equation | compartment | EC | gene rule | PMID
Adenylosuccinate synthase | L-Aspartate + GTP + IMP -> N6-(1,2-Dicarboxyethyl)-AMP + GDP + 2 H+ + Phosphate | cytosol | 6.3.4.4 | k141_44_70 | -
Adenylsuccinate lyase | N6-(1,2-Dicarboxyethyl)-AMP <-> AMP + Fumarate | cytosol | 4.3.2.2 | k141_58_108 | -
Adenylosuccinate lyase | (S)-2-[5-Amino-1-(5-phospho-D-ribosyl)imidazole-4-carboxamido]succinate <-> 5-Amino-1-(5-Phospho-D-ribosyl)imidazole-4-carboxamide + Fumarate | cytosol | 4.3.2.2 | k141_58_108 | -
Phosphoribosylaminoimidazolecarboxamide formyltransferase | 10-Formyltetrahydrofolate + 5-Amino-1-(5-Phospho-D-ribosyl)imidazole-4-carboxamide <-> 5-Formamido-1-(5-phospho-D-ribosyl)imidazole-4-carboxamide + 5,6,7,8-Tetrahydrofolate | cytosol | 2.1.2.3 | k141_14_63 or k141_45_11 | -
IMP cyclohydrolase | H2O + IMP <-> 5-Formamido-1-(5-phospho-D-ribosyl)imidazole-4-carboxamide | cytosol | 2.1.2.3, 3.5.4.10 | k141_14_63 or k141_45_11 | -
Phosphoribosylglycinamide formyltransferase | 10-Formyltetrahydrofolate + N1-(5-Phospho-D-ribosyl)glycinamide <-> N2-Formyl-N1-(5-phospho-D-ribosyl)glycinamide + H+ + 5,6,7,8-Tetrahydrofolate | cytosol | 2.1.2.2 | k141_29_59 or k141_37_467 or k141_7_25 | -
Phosphoribosylformylglycinamidine synthase | ATP + N2-Formyl-N1-(5-phospho-D-ribosyl)glycinamide + L-Glutamine + H2O -> ADP + 2-(Formamido)-N1-(5-phospho-D-ribosyl)acetamidine + L-Glutamate + 2 H+ + Phosphate | cytosol | 6.3.5.3 | k141_30_21 | -
Phosphoribosylaminoimidazole synthase | ATP + 2-(Formamido)-N1-(5-phospho-D-ribosyl)acetamidine -> ADP + 5-amino-1-(5-phospho-D-ribosyl)imidazole + H+ + Phosphate | cytosol | 6.3.3.1 | k141_7_25 | -
Phosphoribosylaminoimidazole carboxylase | 5-amino-1-(5-phospho-D-ribosyl)imidazole + ATP + Bicarbonate -> 5-phosphoribosyl-5-carboxyaminoimidazole + ADP + H+ + Phosphate | cytosol | 6.3.4.18 | k141_2_30 or k141_37_467 | -
Phosphoribosylaminoimidazole carboxylase (mutase rxn) | 5-amino-1-(5-phospho-D-ribosyl)imidazole-4-carboxylate <-> 5-phosphoribosyl-5-carboxyaminoimidazole | cytosol | 5.4.99.18 | k141_2_30 | -
Fumarate dependent DHORD | (S)-Dihydroorotate + Fumarate -> Orotate + Succinate | cytosol | 1.3.98.1 | k141_14_293 or k141_37_458 or k141_44_167 | -
Orotate phosphoribosyltransferase | Orotidine 5'-phosphate + Diphosphate <-> Orotate + 5-Phospho-alpha-D-ribose 1-diphosphate | cytosol | 2.4.2.10 | k141_17_252 | -
Glutamine phosphoribosyldiphosphate amidotransferase | L-Glutamine + H2O + 5-Phospho-alpha-D-ribose 1-diphosphate -> L-Glutamate + Diphosphate + 5-Phospho-beta-D-ribosylamine | cytosol | 2.4.2.14 | k141_14_95 or k141_34_122 | -
Phosphoribosylglycinamide synthase | ATP + Glycine + 5-Phospho-beta-D-ribosylamine <-> ADP + N1-(5-Phospho-D-ribosyl)glycinamide + H+ + Phosphate | cytosol | 6.3.4.13 | k141_7_25 | -
GAR transformylase-T | ATP + Formate + N1-(5-Phospho-D-ribosyl)glycinamide -> ADP + N2-Formyl-N1-(5-phospho-D-ribosyl)glycinamide + H+ + Phosphate | cytosol | 2.1.2.- | k141_29_59 or k141_37_467 | -
Aspartate carbamoyltransferase | L-Aspartate + Carbamoyl phosphate -> N-Carbamoyl-L-aspartate + H+ + Phosphate | cytosol | 2.1.3.2 | k141_14_97 or k141_37_504 or (k141_37_503 and k141_37_504) or (k141_37_504 and k141_44_300) | -
Dihydroorotase | (S)-Dihydroorotate + H2O <-> N-Carbamoyl-L-aspartate + H+ | cytosol | 3.5.2.3 | k141_14_97 or k141_44_300 or k141_44_98 | -
CTP synthase (glutamine) | ATP + L-Glutamine + H2O + UTP -> ADP + CTP + L-Glutamate + 2 H+ + Phosphate | cytosol | 6.3.4.2 | k141_14_131 | -
Dihydoorotic acid dehydrogenase (quinone8) | (S)-Dihydroorotate + Ubiquinone-8 -> Orotate + Ubiquinol-8 | cytosol | - | k141_14_294 or k141_37_458 or (k141_14_293 and k141_14_294) | -
Dihydroorotic acid (menaquinone-8) | (S)-Dihydroorotate + Menaquinone 8 -> Menaquinol 8 + Orotate | cytosol | - | k141_37_458 or (k141_14_293 and k141_14_294) | -
Dihydoorotic acid dehydrogenase  irreversible | (S)-Dihydroorotate + O2 -> Hydrogen peroxide + Orotate | cytosol | 1.3.99.11 | k141_14_293 or (k141_14_293 and k141_14_294) | -
IMP dehydrogenase | H2O + IMP + Nicotinamide adenine dinucleotide -> H+ + Nicotinamide adenine dinucleotide - reduced + Xanthosine 5'-phosphate | cytosol | 1.1.1.205 | k141_40_353 or k141_58_56 | -
GMP synthase | ATP + Ammonium + Xanthosine 5'-phosphate -> AMP + GMP + 2 H+ + Diphosphate | cytosol | 6.3.5.2 | k141_16_135 or k141_44_229 | -
Guanylate kinase  GMPdATP | DATP + GMP <-> DADP + GDP | cytosol | 2.7.4.8 | k141_40_202 | -
GMP synthase | ATP + L-Glutamine + H2O + Xanthosine 5'-phosphate -> AMP + L-Glutamate + GMP + 2 H+ + Diphosphate | cytosol | 6.3.5.2 | k141_16_135 or k141_44_229 | -
Orotidine-5'-phosphate decarboxylase | H+ + Orotidine 5'-phosphate -> CO2 + UMP | cytosol | 4.1.1.23 | k141_17_608 | -
Phosphoribosylaminoimidazolesuccinocarboxamide synthase | 5-amino-1-(5-phospho-D-ribosyl)imidazole-4-carboxylate + L-Aspartate + ATP -> (S)-2-[5-Amino-1-(5-phospho-D-ribosyl)imidazole-4-carboxamido]succinate + ADP + H+ + Phosphate | cytosol | 6.3.2.6 | k141_17_616 | -
YUMP synthetase | Alpha-D-Ribose 5-phosphate + Uracil <-> H2O + Pseudouridine 5 phosphate | cytosol | - | k141_0_22 or (k141_17_232 and k141_58_109) | -

Genes: k141_58_108, k141_44_70, k141_14_63, k141_45_11, k141_2_30, k141_37_467, k141_14_97, k141_37_504, k141_37_503, k141_44_300, k141_14_131, k141_14_294, k141_37_458, k141_14_293, k141_44_167, k141_44_98, k141_29_59, k141_7_25, k141_40_202, k141_14_95, k141_34_122, k141_16_135, k141_44_229, k141_40_353, k141_58_56, k141_17_608, k141_17_252, k141_17_616, k141_30_21, k141_0_22, k141_17_232, k141_58_109